One subsystem of Path2Models BMID000000142035, a genome-scale metabolic model of Cellulosilyticum lentocellum (strain ATCC 49066 / DSM 5427 / NCIMB 11756 / RHM5): 2 reactions and 5 genes.
The model assigns no subsystems; reactions are grouped by the KEGG pathway of their KEGG reaction, so a group may be only a fragment of its pathway. Arrows are two-way because the pipeline did not curate directions.

- H2O + cis-beta-D-glucosyl-2-hydroxycinnamate <-> cis-2-coumarate + D-glucopyranose in the intracellular. beta-D-Glucosyl-2-coumarinate glucohydrolase (EC 3.2.1.21), encoded by Clole_0559 or Clole_0676 or Clole_1639 or Clole_2594 or Clole_3150.
- H2O + coumarin <-> H(+) + cis-2-coumarate in the intracellular. R04999, no gene assigned.

Genes: Clole_0559, Clole_0676, Clole_1639, Clole_2594, Clole_3150

Subsystem: Phenylpropanoid biosynthesis